A KEGG organism pathway
Organism: Comamonas sp. B21-038 (Prokaryotes > Bacteria > Betaproteobacteria > Comamonas)
Genes are placed on KEGG's reference pathway by orthology. The organism may not use every step.
Only part of this genome's gene assignments is listed here. (part 2 of 2)

Further reactions:
L-Methionine <=> S-Adenosyl-L-methionine. Orthophosphate + Diphosphate + S-Adenosyl-L-methionine <=> ATP + L-Methionine + H2O (R00177, EC 2.5.1.6). Catalysed by S-adenosylmethionine synthetase: metK (MJ205_00565).
(R)-Pantoate + beta-Alanine <=> Pantothenate. ATP + (R)-Pantoate + beta-Alanine <=> AMP + Diphosphate + Pantothenate (R02473, EC 6.3.2.1). Catalysed by pantoate--beta-alanine ligase: panC (MJ205_21910).
O-Phospho-L-homoserine <=> L-Threonine. O-Phospho-L-homoserine + H2O <=> L-Threonine + Orthophosphate (R01466, EC 4.2.3.1). Catalysed by threonine synthase: thrC (MJ205_14755).
Prephenate <=> L-Arogenate. Oxaloacetate + L-Arogenate <=> L-Aspartate + Prephenate (R01731, EC 2.6.1.57). Catalysed by aromatic-amino-acid transaminase: MJ205_07185.
L-Arogenate <=> L-Phenylalanine. L-Arogenate <=> L-Phenylalanine + H2O + CO2 (R00691, EC 4.2.1.51). Catalysed by chorismate mutase / prephenate dehydratase: pheA.
L-Glutamate + L-Cysteine => gamma-L-Glutamyl-L-cysteine. ATP + L-Glutamate + L-Cysteine <=> ADP + Orthophosphate + gamma-L-Glutamyl-L-cysteine (R00894, EC 6.3.2.2). Catalysed by glutamate---cysteine ligase: gshA (MJ205_04605), gshA (MJ205_22220).
trans,trans-Farnesyl diphosphate <=> di-trans,poly-cis-Undecaprenyl diphosphate. trans,trans-Farnesyl diphosphate + 8 Isopentenyl diphosphate <=> di-trans,poly-cis-Undecaprenyl diphosphate + 8 Diphosphate (R06447, EC 2.5.1.31). Catalysed by undecaprenyl diphosphate synthase: uppS (MJ205_05795).
S-Farnesyl protein <=> Protein C-terminal S-farnesyl-L-cysteine. S-Farnesyl protein + H2O <=> Protein C-terminal S-farnesyl-L-cysteine + Peptide (R09845, EC 3.4.24.84). Catalysed by STE24 endopeptidase: MJ205_01820.
Acyl-carrier protein + Malonyl-CoA <=> Malonyl-[acyl-carrier protein]. Malonyl-CoA + Acyl-carrier protein <=> CoA + Malonyl-[acyl-carrier protein] (R01626, EC 2.3.1.39). Catalysed by [acyl-carrier-protein] S-malonyltransferase: fabD (MJ205_02065).
Acetyl-CoA <=> Malonyl-CoA. ATP + Acetyl-CoA + HCO3- <=> ADP + Orthophosphate + Malonyl-CoA (R00742, EC 6.4.1.2). Catalysed by acetyl-CoA carboxylase, biotin carboxylase subunit: accC (MJ205_00500); acetyl-CoA carboxylase carboxyl transferase subunit beta: accD (MJ205_14915); acetyl-CoA carboxylase biotin carboxyl carrier protein: accB (MJ205_00495).
Acetate <=> Acetyl-CoA. ATP + Acetate + CoA <=> AMP + Diphosphate + Acetyl-CoA (R00235, EC 6.2.1.1). Catalysed by acetyl-CoA synthetase: acs (MJ205_14035).
Malonyl-CoA <=> Dodecanoyl-[acyl-carrier protein]. Malonyl-CoA + Acetyl-CoA <=> Dodecanoyl-[acyl-carrier protein] (R11671). Catalysed by 3-oxoacyl-[acyl-carrier protein] reductase: MJ205_05305, MJ205_05460, MJ205_06720; enoyl-[acyl-carrier protein] reductase I: fabI (MJ205_06445); [acyl-carrier-protein] S-malonyltransferase: fabD.
L-Aspartate <=> Oxaloacetate. L-Aspartate + 2-Oxoglutarate <=> Oxaloacetate + L-Glutamate (R00355, EC 2.6.1.1). Catalysed by aspartate aminotransferase: MJ205_04975, MJ205_22380.
Pyruvate <=> Phosphoenolpyruvate. ATP + Pyruvate + H2O <=> AMP + Phosphoenolpyruvate + Orthophosphate (R00199, EC 2.7.9.2). Catalysed by pyruvate, water dikinase: ppsA (MJ205_06035).
Pyruvate <=> Phosphoenolpyruvate. ATP + Pyruvate <=> ADP + Phosphoenolpyruvate (R00200, EC 2.7.1.40). Catalysed by pyruvate kinase: pyk (MJ205_18380).
Pyruvate <=> Acetyl-CoA. Pyruvate + CoA + NAD+ <=> Acetyl-CoA + CO2 + NADH + H+ (R00209, EC 1.2.1.104). Catalysed by pyruvate dehydrogenase E1 component: aceE (MJ205_08070), mdeB (MJ205_23065); dihydrolipoyl dehydrogenase: lpdA; pyruvate dehydrogenase E2 component (dihydrolipoyllysine-residue acetyltransferase): aceF (MJ205_08075).
Sinapyl alcohol <=> Syringyl lignin (R03919, EC 1.11.1.21). Catalysed by catalase-peroxidase: katG (MJ205_07080).
L-Tyrosine <=> 3-(4-Hydroxyphenyl)pyruvate. L-Tyrosine + 2-Oxoglutarate <=> 3-(4-Hydroxyphenyl)pyruvate + L-Glutamate (R00734, EC 2.6.1.1, 2.6.1.57, 2.6.1.9). Catalysed by aspartate aminotransferase: MJ205_04975, MJ205_22380; histidinol-phosphate aminotransferase: hisC, MJ205_03455; aromatic-amino-acid transaminase: MJ205_07185.
Coniferyl alcohol <=> Guaiacyl lignin (R02596, EC 1.11.1.21). Catalysed by catalase-peroxidase: katG.
4-Coumaryl alcohol <=> p-Hydroxyphenyl lignin (R04007, EC 1.11.1.21). Catalysed by catalase-peroxidase: katG.
Dimethylallyl diphosphate <=> tRNA containing 6-isopentenyladenosine. Dimethylallyl diphosphate + tRNA adenine <=> Diphosphate + tRNA containing 6-isopentenyladenosine (R01122, EC 2.5.1.75). Catalysed by tRNA dimethylallyltransferase: miaA (MJ205_12870).
Dimethylallyl diphosphate <=> 1-Hydroxy-2-methyl-2-butenyl 4-diphosphate. Dimethylallyl diphosphate + 2 Oxidized ferredoxin + H2O <=> 1-Hydroxy-2-methyl-2-butenyl 4-diphosphate + 2 Reduced ferredoxin + 2 H+ (R08210, EC 1.17.7.4). Catalysed by 4-hydroxy-3-methylbut-2-en-1-yl diphosphate reductase: ispH.
Menaquinone <=> Menaquinol. Menaquinone + H+ + NADH <=> Menaquinol + NAD+ (R02964, EC 1.6.5.2). Catalysed by NAD(P)H dehydrogenase (quinone): wrbA (MJ205_06040).
Phylloquinol <=> Phylloquinone. Phylloquinone + NADH + H+ <=> Phylloquinol + NAD+ (R03816, EC 1.6.5.2). Catalysed by NAD(P)H dehydrogenase (quinone): wrbA.
2-Oxoglutarate <=> Succinyl-CoA. 2-Oxoglutarate + CoA + NAD+ <=> Succinyl-CoA + CO2 + NADH + H+ (R08549, EC 1.2.1.105). Catalysed by dihydrolipoyl dehydrogenase: lpdA; 2-oxoglutarate dehydrogenase E2 component (dihydrolipoamide succinyltransferase): odhB (MJ205_09115).
L-Glutamate <=> L-Glutamyl 5-phosphate. ATP + L-Glutamate <=> ADP + L-Glutamyl 5-phosphate (R00239, EC 2.7.2.11). Catalysed by glutamate 5-kinase: proB (MJ205_01090).
N-Acetyl-L-glutamate <=> N-Acetyl-L-glutamate 5-phosphate. ATP + N-Acetyl-L-glutamate <=> ADP + N-Acetyl-L-glutamate 5-phosphate (R02649, EC 2.7.2.8). Catalysed by acetylglutamate kinase: argB (MJ205_23390).
Uroporphyrinogen I <=> Coproporphyrinogen I. Uroporphyrinogen I <=> Coproporphyrinogen I + 4 CO2 (R04972, EC 4.1.1.37). Catalysed by uroporphyrinogen decarboxylase: hemE.
Heme <=> Heme O. Heme + H2O + trans,trans-Farnesyl diphosphate <=> Heme O + Diphosphate (R07411, EC 2.5.1.141). Catalysed by heme o synthase: cyoE (MJ205_15440).
3-Phospho-D-glycerate <=> 3-Phosphonooxypyruvate. 3-Phospho-D-glycerate + NAD+ <=> 3-Phosphonooxypyruvate + NADH + H+ (R01513, EC 1.1.1.95). Catalysed by D-3-phosphoglycerate dehydrogenase / 2-oxoglutarate reductase: MJ205_05025, serA (MJ205_21315).
L-Serine <=> Pyruvate. L-Serine <=> Pyruvate + Ammonia (R00220, EC 4.3.1.19). Catalysed by threonine dehydratase: MJ205_23510.
L-Serine <=> O-Phospho-L-serine. O-Phospho-L-serine + H2O <=> L-Serine + Orthophosphate (R00582, EC 3.1.3.3). Catalysed by phosphoserine phosphatase: serB (MJ205_12780).
O-Phospho-L-serine <=> 3-Phosphonooxypyruvate. O-Phospho-L-serine + 2-Oxoglutarate <=> 3-Phosphonooxypyruvate + L-Glutamate (R04173, EC 2.6.1.52). Catalysed by phosphoserine aminotransferase: serC (MJ205_04740).
L-Cystathionine <=> L-Homocysteine. L-Cystathionine + H2O <=> L-Homocysteine + Ammonia + Pyruvate (R01286, EC 4.4.1.13). Catalysed by cysteine-S-conjugate beta-lyase: MJ205_12155.
2-(2'-Methylthio)ethylmalic acid <=> 3-(2'-Methylthio)ethylmalic acid (R08620, EC 4.2.1.170). Catalysed by 3-isopropylmalate/(R)-2-methylmalate dehydratase large subunit: leuC.
2-Oxo-5-methylthiopentanoic acid <=> Homomethionine. 2-Oxo-5-methylthiopentanoic acid + L-Amino acid <=> Homomethionine + 2-Oxo acid (R08622, EC 2.6.1.-). Catalysed by branched-chain amino acid aminotransferase: MJ205_20675.
D-Glycerate <=> 2-Phospho-D-glycerate. D-Glycerate + ATP <=> 2-Phospho-D-glycerate + ADP (R08572, EC 2.7.1.165). Catalysed by glycerate 2-kinase: MJ205_16235.
2-Phospho-D-glycerate <=> Phosphoenolpyruvate. 2-Phospho-D-glycerate <=> Phosphoenolpyruvate + H2O (R00658, EC 4.2.1.11). Catalysed by enolase 1/2/3: eno (MJ205_09450).
2-Phospho-D-glycerate <=> 3-Phospho-D-glycerate (R01518, EC 5.4.2.11). Catalysed by 2,3-bisphosphoglycerate-dependent phosphoglycerate mutase: gpmA (MJ205_15265); 2,3-bisphosphoglycerate-dependent phosphoglycerate mutase: MJ205_17450.
Ammonia <=> L-Glutamine. L-Glutamine + H2O <=> L-Glutamate + Ammonia (R00256, EC 3.5.1.38, 6.3.5.5). Catalysed by carbamoyl-phosphate synthase large subunit: carB; carbamoyl-phosphate synthase small subunit: carA; glutamin-(asparagin-)ase: MJ205_16925.
L-Proline <=> (S)-1-Pyrroline-5-carboxylate. L-Proline + NAD+ <=> (S)-1-Pyrroline-5-carboxylate + NADH + H+ (R01248, EC 1.5.1.2). Catalysed by pyrroline-5-carboxylate reductase: proC (MJ205_22895).
L-Proline <=> (S)-1-Pyrroline-5-carboxylate. L-Proline + NADP+ <=> (S)-1-Pyrroline-5-carboxylate + NADPH + H+ (R01251, EC 1.5.1.2). Catalysed by pyrroline-5-carboxylate reductase: proC.
L-Proline <=> (S)-1-Pyrroline-5-carboxylate. L-Proline + Quinone <=> (S)-1-Pyrroline-5-carboxylate + Hydroquinone (R01253, EC 1.5.5.2). Catalysed by RHH-type transcriptional regulator, proline utilization regulon repressor / proline dehydrogenase / delta 1-pyrroline-5-carboxylate dehydrogenase: putA (MJ205_19175).
ATP + Glycerol <=> ADP + sn-Glycerol 3-phosphate (R00847, EC 2.7.1.30). Catalysed by glycerol kinase: glpK (MJ205_22910).
CDP-diacylglycerol <=> Phosphatidylserine. CDP-diacylglycerol + L-Serine <=> CMP + Phosphatidylserine (R01800, EC 2.7.8.8). Catalysed by CDP-diacylglycerol---serine O-phosphatidyltransferase: pssA (MJ205_00210), pssA (MJ205_12420).
Phosphatidylserine <=> Phosphatidylethanolamine. Phosphatidylserine <=> Phosphatidylethanolamine + CO2 (R02055, EC 4.1.1.65). Catalysed by phosphatidylserine decarboxylase: asd (MJ205_07320).
ADP <=> ATP. ATP + NDP <=> ADP + Nucleoside triphosphate (R00331, EC 2.7.4.6). Catalysed by nucleoside-diphosphate kinase: ndk (MJ205_10615).
N-Acetyl-L-glutamate 5-semialdehyde <=> N-Acetyl-L-glutamate 5-phosphate. N-Acetyl-L-glutamate 5-semialdehyde + Orthophosphate + NADP+ <=> N-Acetyl-L-glutamate 5-phosphate + NADPH + H+ (R03443, EC 1.2.1.38). Catalysed by N-acetyl-gamma-glutamyl-phosphate reductase: argC (MJ205_04515), argC (MJ205_18725).
sn-Glycerol 3-phosphate <=> Glycerone phosphate. sn-Glycerol 3-phosphate + NAD+ <=> Glycerone phosphate + NADH + H+ (R00842, EC 1.1.1.94). Catalysed by glycerol-3-phosphate dehydrogenase (NAD(P)+): MJ205_15245.
sn-Glycerol 3-phosphate <=> Glycerone phosphate. sn-Glycerol 3-phosphate + NADP+ <=> Glycerone phosphate + NADPH + H+ (R00844, EC 1.1.1.94). Catalysed by glycerol-3-phosphate dehydrogenase (NAD(P)+): MJ205_15245.
sn-Glycerol 3-phosphate <=> 1-Acyl-sn-glycerol 3-phosphate. Acyl phosphate + sn-Glycerol 3-phosphate <=> 1-Acyl-sn-glycerol 3-phosphate + Orthophosphate (R12241, EC 2.3.1.275). Catalysed by acyl phosphate:glycerol-3-phosphate acyltransferase: plsY (MJ205_09920).
D-Ribulose 5-phosphate <=> D-Xylulose 5-phosphate (R01529, EC 5.1.3.1). Catalysed by ribulose-phosphate 3-epimerase: rpe (MJ205_22700).
2-Polyprenyl-6-methoxy-1,4-benzoquinone <=> 2-Polyprenyl-3-methyl-6-methoxy-1,4-benzoquinone. 2-Polyprenyl-6-methoxy-1,4-benzoquinone + S-Adenosyl-L-methionine <=> 2-Polyprenyl-3-methyl-6-methoxy-1,4-benzoquinone + S-Adenosyl-L-homocysteine (R08774). Catalysed by demethylmenaquinone methyltransferase / 2-methoxy-6-polyprenyl-1,4-benzoquinol methylase: ubiE.
D-Fructose 1,6-bisphosphate <=> Glycerone phosphate + D-Glyceraldehyde 3-phosphate (R01068, EC 4.1.2.13). Catalysed by fructose-bisphosphate aldolase, class II: fba (MJ205_18340).
D-Glyceraldehyde 3-phosphate <=> Glycerone phosphate (R01015, EC 5.3.1.1). Catalysed by triosephosphate isomerase (TIM): tpiA (MJ205_03980).
D-Glyceraldehyde 3-phosphate <=> 3-Phospho-D-glyceroyl phosphate. D-Glyceraldehyde 3-phosphate + Orthophosphate + NAD+ <=> 3-Phospho-D-glyceroyl phosphate + NADH + H+ (R01061, EC 1.2.1.12). Catalysed by glyceraldehyde 3-phosphate dehydrogenase (phosphorylating): gap (MJ205_19580).
D-Glyceraldehyde 3-phosphate + D-Fructose 6-phosphate <=> D-Erythrose 4-phosphate + D-Xylulose 5-phosphate. D-Fructose 6-phosphate + D-Glyceraldehyde 3-phosphate <=> D-Erythrose 4-phosphate + D-Xylulose 5-phosphate (R01067, EC 2.2.1.1). Catalysed by transketolase: tkt (MJ205_19590).
D-Glyceraldehyde 3-phosphate + Sedoheptulose 7-phosphate <=> D-Xylulose 5-phosphate + D-Ribose 5-phosphate. Sedoheptulose 7-phosphate + D-Glyceraldehyde 3-phosphate <=> D-Ribose 5-phosphate + D-Xylulose 5-phosphate (R01641, EC 2.2.1.1). Catalysed by transketolase: tkt.
D-Ribose 5-phosphate <=> D-Ribulose 5-phosphate (R01056, EC 5.3.1.6). Catalysed by ribose 5-phosphate isomerase A: rpiA (MJ205_08040).
D-Glyceraldehyde 3-phosphate + Sedoheptulose 7-phosphate <=> D-Erythrose 4-phosphate + D-Fructose 6-phosphate. Sedoheptulose 7-phosphate + D-Glyceraldehyde 3-phosphate <=> D-Erythrose 4-phosphate + D-Fructose 6-phosphate (R08575, EC 2.2.1.2). Catalysed by transaldolase: tal (MJ205_16070).
2-Oxoadipate <=> Glutaryl-CoA. 2-Oxoadipate + CoA + NAD+ <=> Glutaryl-CoA + CO2 + NADH + H+ (R01933, EC 1.2.1.-). Catalysed by dihydrolipoyl dehydrogenase: lpdA; 2-oxoglutarate dehydrogenase E2 component (dihydrolipoamide succinyltransferase): odhB.
Glutaryl-CoA <=> Crotonoyl-CoA. Glutaryl-CoA + Electron-transferring flavoprotein <=> Crotonoyl-CoA + Reduced electron-transferring flavoprotein + CO2 (R02488, EC 1.3.8.6). Catalysed by glutaryl-CoA dehydrogenase: MJ205_13710.
Indole <=> L-Tryptophan. L-Serine + Indole <=> L-Tryptophan + H2O (R00674, EC 4.2.1.20). Catalysed by tryptophan synthase alpha chain: trpA; tryptophan synthase beta chain: trpB.
S-Adenosyl-L-methionine <=> S-Adenosylmethioninamine. S-Adenosyl-L-methionine + H+ <=> S-Adenosylmethioninamine + CO2 (R00178, EC 4.1.1.50). Catalysed by S-adenosylmethionine decarboxylase: speD (MJ205_22740).
L-Arginine <=> Urea + L-Ornithine. L-Arginine + H2O <=> L-Ornithine + Urea (R00551, EC 3.5.3.1). Catalysed by arginase: rocF (MJ205_07085).
Propanoyl-CoA <=> (S)-Methylmalonyl-CoA. ATP + Propanoyl-CoA + HCO3- <=> ADP + Orthophosphate + (S)-Methylmalonyl-CoA (R01859, EC 6.4.1.3). Catalysed by propionyl-CoA carboxylase alpha subunit: accC (MJ205_07825).
(S)-Malate <=> Oxaloacetate. (S)-Malate + Quinone <=> Oxaloacetate + Hydroquinone (R00361, EC 1.1.5.4). Catalysed by malate dehydrogenase (quinone): mqo (MJ205_01640).
(S)-Malate <=> Fumarate. (S)-Malate <=> Fumarate + H2O (R01082, EC 4.2.1.2). Catalysed by fumarate hydratase, class I: MJ205_03260; fumarate hydratase, class II: fumC (MJ205_03265).
alpha-D-Glucose 6-phosphate <=> beta-D-Glucose 6-phosphate (R02739, EC 5.3.1.9). Catalysed by glucose-6-phosphate isomerase: pgi (MJ205_16065).
beta-D-Glucose 6-phosphate <=> D-Glucono-1,5-lactone 6-phosphate. beta-D-Glucose 6-phosphate + NADP+ <=> D-Glucono-1,5-lactone 6-phosphate + NADPH + H+ (R02736, EC 1.1.1.363, 1.1.1.49). Catalysed by glucose-6-phosphate 1-dehydrogenase: zwf (MJ205_16075).
beta-D-Glucose 6-phosphate <=> D-Glucono-1,5-lactone 6-phosphate. beta-D-Glucose 6-phosphate + NAD+ <=> D-Glucono-1,5-lactone 6-phosphate + NADH + H+ (R10907, EC 1.1.1.363). Catalysed by glucose-6-phosphate 1-dehydrogenase: zwf.
alpha-D-Glucose 6-phosphate <=> beta-D-Fructose 6-phosphate (R02740, EC 5.3.1.9). Catalysed by glucose-6-phosphate isomerase: pgi.
alpha-D-Glucose 6-phosphate <=> D-Fructose 6-phosphate (R13199, EC 5.3.1.9). Catalysed by glucose-6-phosphate isomerase: pgi.
D-Glucono-1,5-lactone <=> D-Gluconic acid. D-Glucono-1,5-lactone + H2O <=> D-Gluconic acid (R01519, EC 3.1.1.17). Catalysed by gluconolactonase: MJ205_05000.
D-Glucose 6-phosphate <=> D-Fructose 6-phosphate (R00771, EC 5.3.1.9). Catalysed by glucose-6-phosphate isomerase: pgi.
Succinate <=> Succinyl-CoA. ATP + Succinate + CoA <=> ADP + Orthophosphate + Succinyl-CoA (R00405, EC 6.2.1.5). Catalysed by succinyl-CoA synthetase alpha subunit: sucD (MJ205_18715); succinyl-CoA synthetase beta subunit: sucC (MJ205_18720).
Succinate <=> Fumarate. Quinone + Succinate <=> Hydroquinone + Fumarate (R02164, EC 1.3.5.1). Catalysed by succinate dehydrogenase flavoprotein subunit: sdhA (MJ205_13470); succinate dehydrogenase cytochrome b subunit: sdhC (MJ205_13460); succinate dehydrogenase membrane anchor subunit: sdhD (MJ205_13465).
L-Threonine <=> 2-Oxobutanoate. L-Threonine <=> 2-Oxobutanoate + Ammonia (R00996, EC 4.3.1.19). Catalysed by threonine dehydratase: MJ205_23510.
Penicillin <=> Penicilloic acid. Penicillin + H2O <=> Penicilloic acid (R06363, EC 3.5.2.6). Catalysed by beta-lactamase class A: bla (MJ205_09245), bla (MJ205_18980).
Fe-coproporphyrin III <=> Coproporphyrin III. Fe-coproporphyrin III + 2 H+ <=> Coproporphyrin III + Fe2+ (R11329, EC 4.99.1.9). Catalysed by protoporphyrin/coproporphyrin ferrochelatase: hemH.
Aminofructose 6-phosphate <=> Iminoerythrose 4-phosphate. Aminofructose 6-phosphate + D-Ribose 5-phosphate <=> Iminoerythrose 4-phosphate + Sedoheptulose 7-phosphate (R06590, EC 2.2.1.1). Catalysed by transketolase: tkt.
IMP <=> 1-(5'-Phosphoribosyl)-5-formamido-4-imidazolecarboxamide. IMP + H2O <=> 1-(5'-Phosphoribosyl)-5-formamido-4-imidazolecarboxamide (R01127, EC 3.5.4.10). Catalysed by phosphoribosylaminoimidazolecarboxamide formyltransferase / IMP cyclohydrolase: purH (MJ205_15740).
IMP <=> Xanthosine 5'-phosphate. IMP + NAD+ + H2O <=> Xanthosine 5'-phosphate + NADH + H+ (R01130, EC 1.1.1.205). Catalysed by IMP dehydrogenase: guaB (MJ205_06610).
Xanthosine 5'-phosphate <=> Xanthosine. Xanthosine 5'-phosphate + H2O <=> Xanthosine + Orthophosphate (R02719, EC 3.1.3.5). Catalysed by 5'-nucleotidase: MJ205_16290; 5'/3'-nucleotidase: surE (MJ205_10645).
L-Asparagine <=> L-Aspartate. L-Asparagine + H2O <=> L-Aspartate + Ammonia (R00485, EC 3.5.1.38). Catalysed by glutamin-(asparagin-)ase: MJ205_16925.
Sulfate <=> Adenylyl sulfate. ATP + Sulfate <=> Diphosphate + Adenylyl sulfate (R00529, EC 2.7.7.4). Catalysed by sulfate adenylyltransferase subunit 2: cysD (MJ205_07445).
N-Acetylornithine <=> L-Ornithine. N-Acetylornithine + H2O <=> Acetate + L-Ornithine (R00669, EC 3.5.1.16). Catalysed by acetylornithine deacetylase: argE (MJ205_12785).
Ethanol <=> Acetaldehyde. Ethanol + NAD+ <=> Acetaldehyde + NADH + H+ (R00754, EC 1.1.1.1). Catalysed by S-(hydroxymethyl)glutathione dehydrogenase / alcohol dehydrogenase: MJ205_00760; alcohol dehydrogenase, propanol-preferring: MJ205_04845, MJ205_09370.
5-Phosphoribosylamine <=> 5-Phospho-alpha-D-ribose 1-diphosphate. 5-Phosphoribosylamine + Diphosphate + L-Glutamate <=> L-Glutamine + 5-Phospho-alpha-D-ribose 1-diphosphate + H2O (R01072, EC 2.4.2.14). Catalysed by amidophosphoribosyltransferase: purF (MJ205_06295).
L-Leucine <=> 4-Methyl-2-oxopentanoate. L-Leucine + 2-Oxoglutarate <=> 4-Methyl-2-oxopentanoate + L-Glutamate (R01090, EC 2.6.1.42). Catalysed by branched-chain amino acid aminotransferase: MJ205_20675.
Butanoyl-CoA <=> Crotonoyl-CoA. Butanoyl-CoA + FAD <=> FADH2 + Crotonoyl-CoA (R01175, EC 1.3.8.7). Catalysed by acyl-CoA dehydrogenase: MJ205_17505.
Apo-[acyl-carrier protein] <=> Acyl-carrier protein. CoA + Apo-[acyl-carrier protein] <=> Adenosine 3',5'-bisphosphate + Acyl-carrier protein (R01625, EC 2.7.8.7). Catalysed by holo-[acyl-carrier protein] synthase: acpS (MJ205_14955).
(R,R)-Butane-2,3-diol <=> (R)-Acetoin. (R,R)-Butane-2,3-diol + NAD+ <=> (R)-Acetoin + NADH + H+ (R02946, EC 1.1.1.4). Catalysed by (R,R)-butanediol dehydrogenase / meso-butanediol dehydrogenase / diacetyl reductase: MJ205_10665.
(S)-2-Methylbutanoyl-CoA <=> 2-Methylbut-2-enoyl-CoA. (S)-2-Methylbutanoyl-CoA + Acceptor <=> 2-Methylbut-2-enoyl-CoA + Reduced acceptor (R03172, EC 1.3.8.7). Catalysed by acyl-CoA dehydrogenase: MJ205_17505.
5-Phosphoribosylamine <=> 5'-Phosphoribosylglycinamide. ATP + 5-Phosphoribosylamine + Glycine <=> ADP + Orthophosphate + 5'-Phosphoribosylglycinamide (R04144, EC 6.3.4.13). Catalysed by phosphoribosylamine---glycine ligase: purD (MJ205_08550).
5'-Phosphoribosylglycinamide <=> 5'-Phosphoribosyl-N-formylglycinamide. 10-Formyltetrahydrofolate + 5'-Phosphoribosylglycinamide <=> Tetrahydrofolate + 5'-Phosphoribosyl-N-formylglycinamide (R04325, EC 2.1.2.2). Catalysed by phosphoribosylglycinamide formyltransferase 1: purN (MJ205_01585).
5'-Phosphoribosyl-N-formylglycinamide <=> 2-(Formamido)-N1-(5'-phosphoribosyl)acetamidine. ATP + 5'-Phosphoribosyl-N-formylglycinamide + L-Glutamine + H2O <=> ADP + Orthophosphate + 2-(Formamido)-N1-(5'-phosphoribosyl)acetamidine + L-Glutamate (R04463, EC 6.3.5.3). Catalysed by phosphoribosylformylglycinamidine synthase: purL (MJ205_12345).
2-(Formamido)-N1-(5'-phosphoribosyl)acetamidine <=> Aminoimidazole ribotide. ATP + 2-(Formamido)-N1-(5'-phosphoribosyl)acetamidine <=> ADP + Orthophosphate + Aminoimidazole ribotide (R04208, EC 6.3.3.1). Catalysed by phosphoribosylformylglycinamidine cyclo-ligase: purM (MJ205_13840).
5-Carboxyamino-1-(5-phospho-D-ribosyl)imidazole <=> 1-(5-Phospho-D-ribosyl)-5-amino-4-imidazolecarboxylate (R07405, EC 5.4.99.18). Catalysed by 5-(carboxyamino)imidazole ribonucleotide mutase: purE (MJ205_18140).
1-(5'-Phosphoribosyl)-5-amino-4-(N-succinocarboxamide)-imidazole <=> 1-(5'-Phosphoribosyl)-5-amino-4-imidazolecarboxamide. 1-(5'-Phosphoribosyl)-5-amino-4-(N-succinocarboxamide)-imidazole <=> Fumarate + 1-(5'-Phosphoribosyl)-5-amino-4-imidazolecarboxamide (R04559, EC 4.3.2.2). Catalysed by adenylosuccinate lyase: purB (MJ205_18640).
1-(5'-Phosphoribosyl)-5-amino-4-imidazolecarboxamide <=> 1-(5'-Phosphoribosyl)-5-formamido-4-imidazolecarboxamide. 10-Formyltetrahydrofolate + 1-(5'-Phosphoribosyl)-5-amino-4-imidazolecarboxamide <=> Tetrahydrofolate + 1-(5'-Phosphoribosyl)-5-formamido-4-imidazolecarboxamide (R04560, EC 2.1.2.3). Catalysed by phosphoribosylaminoimidazolecarboxamide formyltransferase / IMP cyclohydrolase: purH.
2-Octaprenyl-6-methoxy-1,4-benzoquinone <=> 2-Octaprenyl-3-methyl-6-methoxy-1,4-benzoquinone. 2-Octaprenyl-6-methoxy-1,4-benzoquinone + S-Adenosyl-L-methionine <=> 2-Octaprenyl-3-methyl-6-methoxy-1,4-benzoquinone + S-Adenosyl-L-homocysteine (R04990). Catalysed by demethylmenaquinone methyltransferase / 2-methoxy-6-polyprenyl-1,4-benzoquinol methylase: ubiE.
2-Octaprenyl-3-methyl-5-hydroxy-6-methoxy-1,4-benzoquinone <=> Ubiquinone-8. 2-Octaprenyl-3-methyl-5-hydroxy-6-methoxy-1,4-benzoquinone + S-Adenosyl-L-methionine <=> Ubiquinone-8 + S-Adenosyl-L-homocysteine (R05614, EC 2.1.1.64). Catalysed by 2-polyprenyl-6-hydroxyphenyl methylase / 3-demethylubiquinone-9 3-methyltransferase: ubiG.
meso-2,3-Butanediol <=> (S)-Acetoin. meso-2,3-Butanediol + NAD+ <=> (S)-Acetoin + NADH + H+ (R10504, EC 1.1.1.-). Catalysed by (R,R)-butanediol dehydrogenase / meso-butanediol dehydrogenase / diacetyl reductase: MJ205_10665.
UDP-glucose <=> D-Glucose 1-phosphate. UTP + D-Glucose 1-phosphate <=> Diphosphate + UDP-glucose (R00289, EC 2.7.7.9). Catalysed by UTP--glucose-1-phosphate uridylyltransferase: galU (MJ205_04370).
alpha,alpha'-Trehalose 6-phosphate <=> alpha,alpha-Trehalose. alpha,alpha'-Trehalose 6-phosphate + H2O <=> alpha,alpha-Trehalose + Orthophosphate (R02778, EC 3.1.3.12). Catalysed by trehalose 6-phosphate phosphatase: otsB (MJ205_10895).
Prephytoene diphosphate <=> all-trans-Phytoene + Diphosphate (R07270, EC 2.5.1.32). Catalysed by 15-cis-phytoene synthase: hpnD.
Enzyme N6-(dihydrolipoyl)lysine + NAD+ <=> Enzyme N6-(lipoyl)lysine + NADH + H+ (R07618, EC 1.8.1.4). Catalysed by dihydrolipoyl dehydrogenase: lpdA.

Other genes on the map:
plsX (MJ205_02055): phosphate acyltransferase [K03621; EC 2.3.1.274]

This pathway is Biosynthesis of secondary metabolites - Comamonas sp. B21-038.
KEGG pathway comb01110

Modules complete in this genome:
Valine/isoleucine biosynthesis, pyruvate => valine / 2-oxobutanoate => isoleucine (M00019)
Shikimate pathway, phosphoenolpyruvate + erythrose-4P => chorismate (M00022)
Tryptophan biosynthesis, chorismate => tryptophan (M00023)
Phenylalanine biosynthesis, chorismate => phenylpyruvate => phenylalanine (M00024)
Riboflavin biosynthesis, plants and bacteria, GTP => riboflavin/FMN/FAD (M00125)
Histidine biosynthesis, PRPP => histidine (M00026)
Glyoxylate cycle (M00012)
Heme biosynthesis, plants and bacteria, glutamate => heme (M00121)
Leucine biosynthesis, 2-oxoisovalerate => 2-oxoisocaproate (M00432)
dTDP-L-Rha biosynthesis, Glc-1P => dTDP-L-Rha (M00793)
